A KEGG organism pathway
Organism: Sphingobacterium sp. ML3W (Prokaryotes > Bacteria > Bacteroidota > Sphingobacterium)
Derived from the reference map by orthology, which does not show that the pathway is active here.

[Reaction sequence 1]
(1) L-Glutamate => L-Glutamyl 5-phosphate. ATP + L-Glutamate <=> ADP + L-Glutamyl 5-phosphate (R00239, EC 2.7.2.11). Catalysed by glutamate 5-kinase: KO02_02995.
(2) L-Glutamyl 5-phosphate => L-Glutamate 5-semialdehyde. L-Glutamate 5-semialdehyde + Orthophosphate + NADP+ <=> L-Glutamyl 5-phosphate + NADPH + H+ (R03313, EC 1.2.1.41). Catalysed by glutamate-5-semialdehyde dehydrogenase: KO02_03000.
(3) L-Glutamate 5-semialdehyde <=> (S)-1-Pyrroline-5-carboxylate. L-Glutamate 5-semialdehyde <=> (S)-1-Pyrroline-5-carboxylate + H2O (R03314). Non-enzymatic.
(4) (S)-1-Pyrroline-5-carboxylate <=> L-Proline. L-Proline + NADP+ <=> (S)-1-Pyrroline-5-carboxylate + NADPH + H+ (R01251, EC 1.5.1.2). Catalysed by pyrroline-5-carboxylate reductase: KO02_02490.

[Reaction sequence 2]
(1) L-Proline => (S)-1-Pyrroline-5-carboxylate. L-Proline + Quinone <=> (S)-1-Pyrroline-5-carboxylate + Hydroquinone (R01253, EC 1.5.5.2). Catalysed by proline dehydrogenase: KO02_08420, KO02_08805.
(2) (S)-1-Pyrroline-5-carboxylate <=> L-Glutamate 5-semialdehyde. L-Glutamate 5-semialdehyde <=> (S)-1-Pyrroline-5-carboxylate + H2O (R03314). Non-enzymatic.
(3) L-Glutamate 5-semialdehyde => L-Glutamate. L-Glutamate 5-semialdehyde + NADP+ + H2O <=> L-Glutamate + NADPH + H+ (R13148, EC 1.2.1.88). Catalysed by 1-pyrroline-5-carboxylate dehydrogenase: KO02_02635.

[Reaction sequence 3 (genes listed for only part of it)]
(1) L-Arginine => Agmatine. L-Arginine <=> Agmatine + CO2 (R00566, EC 4.1.1.19). Catalysed by arginine decarboxylase: KO02_05735.
(2) Agmatine => Putrescine. Agmatine + H2O <=> Putrescine + Urea (R01157, EC 3.5.3.11). Catalysed by agmatinase: KO02_06860.
(3) New starting compound: S-Adenosyl-L-methionine => S-Adenosylmethioninamine. Reaction R00178. No gene is listed for this step.
(4) S-Adenosylmethioninamine + Putrescine => Spermidine. Reaction R01920. No gene is listed for this step.

[Further reactions]
N4-Acetylaminobutanal => 4-Acetamidobutanoate. N4-Acetylaminobutanal + NAD+ + H2O <=> 4-Acetamidobutanoate + NADH + H+ (R05050, EC 1.2.1.3). Catalysed by aldehyde dehydrogenase (NAD+): KO02_13955.
(S)-1-Pyrroline-5-carboxylate <=> L-Proline. L-Proline + NAD+ <=> (S)-1-Pyrroline-5-carboxylate + NADH + H+ (R01248, EC 1.5.1.2). Catalysed by pyrroline-5-carboxylate reductase: KO02_02490.
L-Arginine => L-Ornithine. L-Arginine + H2O <=> L-Ornithine + Urea (R00551, EC 3.5.3.1). Catalysed by arginase: KO02_06080.
4-Aminobutyraldehyde => 4-Aminobutanoate. 4-Aminobutyraldehyde + NADP+ + H2O <=> 4-Aminobutanoate + NADPH + H+ (R01986, EC 1.2.1.3). Catalysed by aldehyde dehydrogenase (NAD+): KO02_13955.
4-Aminobutyraldehyde => 4-Aminobutanoate. 4-Aminobutyraldehyde + NAD+ + H2O <=> 4-Aminobutanoate + NADH + H+ (R02549, EC 1.2.1.3). Catalysed by aldehyde dehydrogenase (NAD+): KO02_13955.
L-Glutamate 5-semialdehyde => L-Glutamate. L-Glutamate 5-semialdehyde + NAD+ + H2O <=> L-Glutamate + NADH + H+ (R00245, EC 1.2.1.88). Catalysed by 1-pyrroline-5-carboxylate dehydrogenase: KO02_02635.
(S)-1-Pyrroline-5-carboxylate => L-Glutamate. (S)-1-Pyrroline-5-carboxylate + NAD+ + 2 H2O <=> L-Glutamate + NADH + H+ (R00707, EC 1.2.1.88). Catalysed by 1-pyrroline-5-carboxylate dehydrogenase: KO02_02635.
L-1-Pyrroline-3-hydroxy-5-carboxylate => Hydroxyproline. Hydroxyproline + NAD+ <=> L-1-Pyrroline-3-hydroxy-5-carboxylate + NADH + H+ (R03291, EC 1.5.1.2). Catalysed by pyrroline-5-carboxylate reductase: KO02_02490.
L-1-Pyrroline-3-hydroxy-5-carboxylate => Hydroxyproline. Hydroxyproline + NADP+ <=> L-1-Pyrroline-3-hydroxy-5-carboxylate + NADPH + H+ (R03293, EC 1.5.1.2). Catalysed by pyrroline-5-carboxylate reductase: KO02_02490.
L-4-Hydroxyglutamate semialdehyde => L-erythro-4-Hydroxyglutamate. L-erythro-4-Hydroxyglutamate + NADH + H+ <=> L-4-Hydroxyglutamate semialdehyde + NAD+ + H2O (R05051, EC 1.2.1.88). Catalysed by 1-pyrroline-5-carboxylate dehydrogenase: KO02_02635.
L-erythro-4-Hydroxyglutamate => (4R)-4-Hydroxy-2-oxoglutarate. L-erythro-4-Hydroxyglutamate + 2-Oxoglutarate <=> (4R)-4-Hydroxy-2-oxoglutarate + L-Glutamate (R05052, EC 2.6.1.1). Catalysed by aspartate aminotransferase: KO02_07010, KO02_14355.
L-1-Pyrroline-3-hydroxy-5-carboxylate => L-erythro-4-Hydroxyglutamate. L-1-Pyrroline-3-hydroxy-5-carboxylate + NAD+ + 2 H2O <=> L-erythro-4-Hydroxyglutamate + NADH + H+ (R04444, EC 1.2.1.88). Catalysed by 1-pyrroline-5-carboxylate dehydrogenase: KO02_02635.
L-1-Pyrroline-3-hydroxy-5-carboxylate => L-erythro-4-Hydroxyglutamate. L-1-Pyrroline-3-hydroxy-5-carboxylate + NADP+ + 2 H2O <=> L-erythro-4-Hydroxyglutamate + NADPH + H+ (R04445, EC 1.2.1.88). Catalysed by 1-pyrroline-5-carboxylate dehydrogenase: KO02_02635.

[Compounds on the reference map, across all species]
Peptide; S-Adenosyl-L-methionine; Pyruvate; L-Glutamate; Glyoxylate; L-Arginine; L-Ornithine; Urea; Putrescine; L-Proline; Agmatine; Sarcosine; p-Coumaroyl-CoA; Creatine; Spermidine; 4-Aminobutanoate; Feruloyl-CoA; 5-Aminopentanoate; N-Carbamoylputrescine; L-Aspartate 4-semialdehyde; Nitric oxide; 4-Aminobutyraldehyde; Guanidinoacetate; Spermine; D-Proline; Creatinine; Homocarnosine; 1,3-Diaminopropane; 4-Guanidinobutanoate; N-Carbamoylsarcosine; 5-Amino-2-oxopentanoic acid; S-Adenosylmethioninamine; Hydroxyproline; L-Glutamate 5-semialdehyde; N-Acetyl-L-glutamate 5-semialdehyde; Nopaline; Phosphocreatine; N-Methylhydantoin; 4-Guanidinobutanal; N-Acetylputrescine; 4-Acetamidobutanoate; 4-Guanidinobutanamide; Phosphoguanidinoacetate; L-Glutamyl 5-phosphate; N2-Succinyl-L-arginine; Norspermidine; N2-Succinyl-L-ornithine; 1-Pyrroline-2-carboxylate; 5-Guanidino-2-oxopentanoate; (S)-1-Pyrroline-5-carboxylate; Octopine; L-1-Pyrroline-3-hydroxy-5-carboxylate; trans-3-Hydroxy-L-proline; N-Succinyl-L-glutamate; N-Succinyl-L-glutamate 5-semialdehyde; N(omega)-Hydroxyarginine; N4-Acetylaminobutanal; L-4-Hydroxyglutamate semialdehyde; L-Arginine phosphate; (4R)-4-Hydroxy-2-oxoglutarate; L-erythro-4-Hydroxyglutamate; Feruloylputrescine; gamma-L-Glutamylputrescine; gamma-Glutamyl-gamma-aminobutyraldehyde; 4-(L-gamma-Glutamylamino)butanoate; Carboxyspermidine; Carboxynorspermidine; p-Coumaroylputrescine; cis-3-Hydroxy-L-proline; N1-(3-Aminopropyl)agmatine; N1-[(S)-3-amino-3-carboxypropyl]agmatine

The pathway described above: Arginine and proline metabolism - Sphingobacterium sp. ML3W
KEGG pathway sht00330
Class: Metabolism > Amino acid metabolism

[Modules complete in this genome]
Proline biosynthesis, glutamate => proline (M00015)
Proline degradation, proline => glutamate (M00970)

[Related pathways]
Citrate cycle (TCA cycle); Arginine biosynthesis; Alanine, aspartate and glutamate metabolism; Glycine, serine and threonine metabolism; Cysteine and methionine metabolism; Lysine degradation; beta-Alanine metabolism; D-Amino acid metabolism; Glutathione metabolism; Glyoxylate and dicarboxylate metabolism; Butanoate metabolism; Pantothenate and CoA biosynthesis
